Fatty acid biosynthesis in Rickettsia akari str. Hartford
Subsystem of KBase model GCF_000018205.1, a genome-scale metabolic model of Rickettsia akari str. Hartford. It holds 28 reactions and 6 genes.
The model file names no subsystems; reactions are grouped by the subsystem or pathway that their identifiers have in BiGG, VMH, KEGG or MetaCyc, so a group may be only a fragment of its pathway.

1. biotin-carboxyl-carrier-protein:carbon-dioxide ligase (ADP-forming) (rxn06672_c0), EC 6.3.4.14
   ATP + H2CO3 + Holo-[carboxylase] ⇌ ADP + Phosphate + H+ + Carboxybiotin-carboxyl-carrier protein  (cytosol)
   Genes: A1C_RS04345

2. Dodecanoyl-[acyl-carrier protein]:malonyl-CoA C-acyltransferase(decarboxylating, oxoacyl- and enoyl-reducing) (rxn05324_c0), EC 1.3.1.9, 2.3.1.86
   NADH + 2 H+ + (2E)-Dodecenoyl-[acp] → NAD + Dodecanoyl-ACP  (cytosol)
   Genes: A1C_RS02440

3. dodecanoyl-[acyl-carrier-protein]:malonyl-[acyl-carrier-protein] C-acyltransferase (decarboxylating) (rxn05345_c0), EC 2.3.1.179, 2.3.1.180, 2.3.1.41
   Dodecanoyl-ACP + Malonyl-acyl-carrierprotein- → CO2 + 3-oxotetradecanoyl-acp + ACP  (cytosol)
   Genes: A1C_RS05370 and A1C_RS05310

4. (3R)-3-Hydroxytetradecanoyl-[acyl-carrier-protein]:NADP+ oxidoreductase (rxn05342_c0), EC 1.1.1.100, 2.3.1.85, 2.3.1.86
   NADP + HMA ⇌ NADPH + 3-oxotetradecanoyl-acp  (cytosol)
   Genes: A1C_RS05300

5. [Acyl-carrier-protein] acetyltransferase (rxn05458_c0)
   CoA + H+ + hexadecanoyl-acp ⇌ Palmitoyl-CoA + ACP  (cytosol)
   Genes: A1C_RS05215

6. Malonyl-CoA:[acyl-carrier-protein] S-malonyltransferase (rxn05465_c0), EC 2.3.1.39, 2.3.1.85, 2.3.1.86
   H+ + Malonyl-CoA + ACP ⇌ CoA + Malonyl-acyl-carrierprotein-  (cytosol)
   Genes: A1C_RS05215

7. butyryl-[acyl-carrier protein]:malonyl-[acyl-carrier-protein] C-acyltransferase (decarboxylating) (rxn05346_c0), EC 2.3.1.179, 2.3.1.180, 2.3.1.41
   Butyryl-ACP + Malonyl-acyl-carrierprotein- → CO2 + 3-Oxohexanoyl-[acp] + ACP  (cytosol)
   Genes: A1C_RS05370 and A1C_RS05310

8. (3R)-3-Hydroxyhexanoyl-[acyl-carrier-protein]:NADP+ oxidoreductase (rxn05337_c0), EC 1.1.1.100, 2.3.1.85, 2.3.1.86
   NADP + D-3-Hydroxyhexanoyl-[acp] ⇌ NADPH + 3-Oxohexanoyl-[acp]  (cytosol)
   Genes: A1C_RS05300

9. acetyl-CoA:[acyl-carrier-protein] S-acetyltransferase (rxn05349_c0), EC 2.3.1.179, 2.3.1.180, 2.3.1.38
   Acetyl-CoA + ACP ⇌ CoA + Acetyl-ACP  (cytosol)
   Genes: A1C_RS05310 and A1C_RS05370

10. Acyl-[acyl-carrier-protein]:malonyl-[acyl-carrier-protein] C-acyltransferase (decarboxylating) (rxn05347_c0), EC 2.3.1.179, 2.3.1.180, 2.3.1.41
   Malonyl-acyl-carrierprotein- + Acetyl-ACP → CO2 + Acetoacetyl-ACP + ACP  (cytosol)
   Genes: A1C_RS05310 and A1C_RS05370

11. (3R)-3-Hydroxybutanoyl-[acyl-carrier protein]:NADP+ oxidoreductase (rxn05339_c0), EC 1.1.1.100, 2.3.1.85, 2.3.1.86
   NADP + (R)-3-Hydroxybutanoyl-[acyl-carrier protein] ⇌ NADPH + Acetoacetyl-ACP  (cytosol)
   Genes: A1C_RS05300

12. fatty-acyl-ACP synthase (n-C14:0ACP), mitochondrial (rxn09436_c0)
   H2O + 2 NADP + CO2 + Myristoyl-ACP + ACP → 2 NADPH + 2 H+ + Dodecanoyl-ACP + Malonyl-acyl-carrierprotein-  (cytosol)

13. hexanoyl-[acyl-carrier protein]:malonyl-[acyl-carrier-protein] C-acyltransferase (decarboxylating) (rxn05350_c0), EC 2.3.1.179, 2.3.1.180, 2.3.1.41
   H+ + Hexanoyl-ACP + Malonyl-acyl-carrierprotein- → CO2 + 3-oxooctanoyl-acp + ACP  (cytosol)
   Genes: A1C_RS05370 and A1C_RS05310

14. (3R)-3-Hydroxyoctanoyl-[acyl-carrier-protein]:NADP+ oxidoreductase (rxn05341_c0), EC 1.1.1.100, 2.3.1.85, 2.3.1.86
   NADP + (R)-3-Hydroxyoctanoyl-[acyl-carrier protein] ⇌ NADPH + H+ + 3-oxooctanoyl-acp  (cytosol)
   Genes: A1C_RS05300

15. Decanoyl-[acyl-carrier protein]:malonyl-[acyl-carrier-protein] C-acyltransferase (decarboxylating) (rxn05348_c0), EC 2.3.1.179, 2.3.1.180, 2.3.1.41
   Decanoyl-ACP + Malonyl-acyl-carrierprotein- → CO2 + 3-oxododecanoyl-acp + ACP  (cytosol)
   Genes: A1C_RS05310 and A1C_RS05370

16. (3R)-3-Hydroxydodecanoyl-[acyl-carrier-protein]:NADP+ oxidoreductase (rxn05340_c0), EC 1.1.1.100, 2.3.1.85, 2.3.1.86
   NADP + D-3-Hydroxydodecanoyl-[acp] ⇌ NADPH + 3-oxododecanoyl-acp  (cytosol)
   Genes: A1C_RS05300

17. Tetradecanoyl-[acyl-carrier protein]:malonyl-[acyl-carrier-protein] C-acyltransferase (decarboxylating) (rxn05344_c0), EC 2.3.1.179, 2.3.1.180, 2.3.1.41
   Myristoyl-ACP + Malonyl-acyl-carrierprotein- → CO2 + 3-oxohexadecanoyl-acp + ACP  (cytosol)
   Genes: A1C_RS05310 and A1C_RS05370

18. (3R)-3-Hydroxypalmitoyl-[acyl-carrier-protein]:NADP+ oxidoreductase (rxn05336_c0), EC 1.1.1.100, 2.3.1.85, 2.3.1.86
   NADP + R-3-hydroxypalmitoyl-acyl-carrierprotein- ⇌ NADPH + 3-oxohexadecanoyl-acp  (cytosol)
   Genes: A1C_RS05300

19. Octanoyl-[acyl-carrier protein]:malonyl-[acyl-carrier-protein] C-acyltransferase (decarboxylating) (rxn05343_c0), EC 2.3.1.179, 2.3.1.180, 2.3.1.41
   Octanoyl-ACP + Malonyl-acyl-carrierprotein- → CO2 + 3-oxodecanoyl-acp + ACP  (cytosol)
   Genes: A1C_RS05370 and A1C_RS05310

20. (3R)-3-Hydroxydecanoyl-[acyl-carrier-protein]:NADP+ oxidoreductase (rxn05338_c0), EC 1.1.1.100, 2.3.1.85, 2.3.1.86
   NADP + (R)-3-Hydroxydecanoyl-[acyl-carrier protein] ⇌ NADPH + H+ + 3-oxodecanoyl-acp  (cytosol)
   Genes: A1C_RS05300

21. Decanoyl-[acyl-carrier protein]:malonyl-CoA C-acyltransferase(decarboxylating, oxoacyl- and enoyl-reducing) (rxn05327_c0), EC 1.3.1.9, 2.3.1.86
   NADH + 2 H+ + (2E)-Decenoyl-[acp] → NAD + Decanoyl-ACP  (cytosol)
   Genes: A1C_RS02440

22. Butyryl-[acyl-carrier protein]:malonyl-CoA C-acyltransferase(decarboxylating, oxoacyl- and enoyl-reducing) (rxn05322_c0), EC 1.3.1.9, 2.3.1.86
   NADH + 2 H+ + But-2-enoyl-[acyl-carrier protein] → NAD + Butyryl-ACP  (cytosol)
   Genes: A1C_RS02440

23. rxn07579 (rxn07579_c0), EC 1.3.1.-, 1.3.1.9
   NADH + H+ + (2E)-Octadecenoyl-[acp] ⇌ NAD + Stearoyl-[acyl-carrier protein]  (cytosol)
   Genes: A1C_RS02440

24. Octanoyl-[acyl-carrier protein]:malonyl-CoA C-acyltransferase(decarboxylating, oxoacyl- and enoyl-reducing) (rxn05325_c0), EC 1.3.1.9, 2.3.1.86
   NADH + H+ + (2E)-Octenoyl-[acp] → NAD + Octanoyl-ACP  (cytosol)
   Genes: A1C_RS02440

25. Hexadecanoyl-[acyl-carrier protein]:malonyl-CoA C-acyltransferase(decarboxylating, oxoacyl- and enoyl-reducing) (rxn05328_c0), EC 1.3.1.9, 2.3.1.86
   NADH + H+ + (2E)-Hexadecenoyl-[acp] → NAD + hexadecanoyl-acp  (cytosol)
   Genes: A1C_RS02440

26. Tetradecanoyl-[acyl-carrier protein]:malonyl-CoA C-acyltransferase(decarboxylating, oxoacyl- and enoyl-reducing) (rxn05323_c0), EC 1.3.1.9, 2.3.1.86
   NADH + 2 H+ + (2E)-Tetradecenoyl-[acp] → NAD + Myristoyl-ACP  (cytosol)
   Genes: A1C_RS02440

27. Hexanoyl-[acyl-carrier protein]:malonyl-CoA C-acyltransferase(decarboxylating, oxoacyl- and enoyl-reducing) (rxn05326_c0), EC 1.3.1.9, 2.3.1.86
   NADH + H+ + (2E)-Hexenoyl-[acp] → NAD + Hexanoyl-ACP  (cytosol)
   Genes: A1C_RS02440

28. Myristicoyl-CoA desaturase (n-C14:0CoA -> n-C14:1CoA) (rxn09460_c0)
   2 H2O + NADP + Tetradecenoyl-CoA → NADPH + O2 + 2 H+ + Myristoyl-CoA  (cytosol)

Genes: A1C_RS05370, A1C_RS05310, A1C_RS04345, A1C_RS02440, A1C_RS05215, A1C_RS05300